382_genome (pavan-kumar-s/community_modelling): melatonin degradation I
Organism: an organism or community that the file does not name
20 reactions and 1 gene.

reaction | equation | compartment | EC | gene rule | PMID
rxn01697_c0: UDPglucuronate beta-D-glucuronosyltransferase(acceptor-unspecific) | UDPglucuronate + Estrone <=> UDP + Estrone glucuronide | cytosol | 2.4.1.17 | NODE_1_2337218_2336622 | -
rxn01721_c0: UDPglucuronate beta-D-glucuronosyltransferase(acceptor-unspecific) | 2 H+ + 2 UDPglucuronate + Bilirubin => 2 UDP + Bilirubin-bisglucuronoside | cytosol | 2.4.1.17 | NODE_1_2337218_2336622 | -
rxn01795_c0: UDPglucuronate beta-D-glucuronosyltransferase(acceptor-unspecific) | UDPglucuronate + Androsterone <=> UDP + Androsterone glucuronide | cytosol | 2.4.1.17 | NODE_1_2337218_2336622 | -
rxn01812_c0: 17beta-hydroxysteroid UDP-glucuronosyltransferase | UDPglucuronate + Testosterone <=> UDP + Testosterone glucuronide | cytosol | 2.4.1.17 | NODE_1_2337218_2336622 | -
rxn02078_c0: rxn02078 | H+ + UDPglucuronate + Tretin M => UDP + Retinoyl glucuronide | cytosol | 2.4.1.17 | NODE_1_2337218_2336622 | -
rxn02217_c0: UDPglucuronate beta-D-glucuronosyltransferase(acceptor-unspecific) | UDPglucuronate + Estradiol <=> UDP + Estradiol-17beta 3-glucuronide | cytosol | 2.4.1.17 | NODE_1_2337218_2336622 | -
rxn03024_c0: UDPglucuronate beta-D-glucuronosyltransferase(acceptor-unspecific) | UDPglucuronate + Etiocholan-3alpha-ol-17-one <=> UDP + Etiocholan-3alpha-ol-17-one 3-glucuronide | cytosol | 2.4.1.17 | NODE_1_2337218_2336622 | -
rxn03025_c0: UDPglucuronate beta-D-glucuronosyltransferase(acceptor-unspecific) | UDPglucuronate + 2-Methoxyestrone <=> UDP + 2-Methoxyestrone 3-glucuronide | cytosol | 2.4.1.17 | NODE_1_2337218_2336622 | -
rxn03026_c0: UDPglucuronate beta-D-glucuronosyltransferase(acceptor-unspecific) | UDPglucuronate + 2-Methoxyestradiol-17beta <=> UDP + 2-Methoxy-estradiol-17beta 3-glucuronide | cytosol | 2.4.1.17 | NODE_1_2337218_2336622 | -
rxn03202_c0: UDPglucuronate beta-D-glucuronosyltransferase(acceptor-unspecific) | UDPglucuronate + Estriol <=> UDP + 16-Glucuronide-estriol | cytosol | 2.4.1.17 | NODE_1_2337218_2336622 | -
rxn04909_c0: UDP-glucuronate beta-D-glucuronosyltransferase | UDPglucuronate + Trichloroethanol <=> UDP + Urochloralic acid | cytosol | 2.4.1.17 | NODE_1_2337218_2336622 | -
rxn11787_c0: rxn11787 | UDPglucuronate + SN-38 <=> UDP + SN-38G | cytosol | 2.4.1.17 | NODE_1_2337218_2336622 | -
rxn11789_c0: rxn11789 | UDPglucuronate + Codeine <=> UDP + Codeine-6-glucuronide | cytosol | 2.4.1.17 | NODE_1_2337218_2336622 | -
rxn11790_c0: rxn11790 | UDPglucuronate + Morphine <=> UDP + Morphine-3-glucuronide | cytosol | 2.4.1.17 | NODE_1_2337218_2336622 | -
rxn11791_c0: rxn11791 | UDPglucuronate + Morphine <=> UDP + Morphine-6-glucuronide | cytosol | 2.4.1.17 | NODE_1_2337218_2336622 | -
rxn14014_c0: UDPglucuronate beta-D-glucuronosyltransferase (acceptor-unspecific) | UDPglucuronate + ROH <=> UDP + Glucuronide | cytosol | 2.4.1.17 | NODE_1_2337218_2336622 | -
rxn14144_c0: UDP-glucuronate glucuronohydrolase | H2O + UDPglucuronate => UDP + Glucuronate | cytosol | 2.4.1.17 | NODE_1_2337218_2336622 | -
rxn15770_c0: UDP-glucuronate glucuronohydrolase | H2O + UDPglucuronate => UDP + beta-D-Glucuronic acid | cytosol | 2.4.1.17 | NODE_1_2337218_2336622 | -
rxn16263_c0: R09426 | UDPglucuronate + 4-(Methylnitrosamino)-1-(3-pyridyl)-1-butanol <=> UDP + 4-(Methylnitrosamino)-1-(3-pyridyl)-1-butanol glucuronide | cytosol | 2.4.1.17 | NODE_1_2337218_2336622 | -
rxn16264_c0: R09427 | H+ + UDPglucuronate + 4-(Methylnitrosamino)-1-(3-pyridyl)-1-butanol <=> UDP + NNAL-N-glucuronide | cytosol | 2.4.1.17 | NODE_1_2337218_2336622 | -